One subsystem of AGORA2 Escherichia coli MP020980 1, a genome-scale metabolic model of Escherichia coli MP020980 1, version 2.01: 3 reactions and 11 genes.

- 2 H+ + 2 superoxide => Hydrogen peroxide + O2 in the cytosol. Superoxide Dismutase (EC 1.15.1.1), encoded by ECMP0209801_RS25190 or (ECMP0209801_RS11705 or WP_000007283.1) or (ECMP0209801_RS11655 or ECMP0209801_RS01315) or WP_001297064.1 or WP_001296937.1.
- Hydrogen peroxide + Reduced thioredoxin => 2 H2O + Oxidized thioredoxin in the cytosol. hydrogen peroxide reductase (thioredoxin) (EC 1.11.1.7), encoded by WP_003565978.1 or ECMP0209801_RS24515.
- 2 Hydrogen peroxide => 2 H2O + O2 in the cytosol. Hydrogen-Peroxide:Hydrogen-Peroxide Oxidoreductase Ec:1.11.1.6, encoded by (ECMP0209801_RS25395 or ECMP0209801_RS12100) or (ECMP0209801_RS12100 or ECMP0209801_RS25395).

Subsystem: ROS detoxification